A KEGG organism pathway
Organism: Xylanimonas cellulosilytica (Prokaryotes > Bacteria > Actinomycetota > Xylanimonas)
Projected from a reference pathway through KEGG orthologs, so not all of it need apply to this organism.

[Reaction sequence 1]
Step 1: D-Fructose 6-phosphate => D-Glucosamine 6-phosphate. L-Glutamine + D-Fructose 6-phosphate <=> L-Glutamate + D-Glucosamine 6-phosphate (R00768, EC 2.6.1.16). Catalysed by glutamine---fructose-6-phosphate transaminase (isomerizing): Xcel_0667.
Step 2: D-Glucosamine 6-phosphate => alpha-D-Glucosamine 1-phosphate. alpha-D-Glucosamine 1-phosphate <=> D-Glucosamine 6-phosphate (R02060, EC 5.4.2.10). Catalysed by phosphoglucosamine mutase: Xcel_0663.
Step 3: alpha-D-Glucosamine 1-phosphate => N-Acetyl-alpha-D-glucosamine 1-phosphate. Acetyl-CoA + alpha-D-Glucosamine 1-phosphate <=> CoA + N-Acetyl-alpha-D-glucosamine 1-phosphate (R05332, EC 2.3.1.157). Catalysed by bifunctional UDP-N-acetylglucosamine pyrophosphorylase / glucosamine-1-phosphate N-acetyltransferase: Xcel_2709.
Step 4: N-Acetyl-alpha-D-glucosamine 1-phosphate => UDP-N-acetyl-alpha-D-glucosamine. UTP + N-Acetyl-alpha-D-glucosamine 1-phosphate <=> Diphosphate + UDP-N-acetyl-alpha-D-glucosamine (R00416, EC 2.7.7.23). Catalysed by bifunctional UDP-N-acetylglucosamine pyrophosphorylase / glucosamine-1-phosphate N-acetyltransferase: Xcel_2709.
Step 5: UDP-N-acetyl-alpha-D-glucosamine => UDP-N-acetyl-3-(1-carboxyvinyl)-D-glucosamine. Phosphoenolpyruvate + UDP-N-acetyl-alpha-D-glucosamine <=> UDP-N-acetyl-3-(1-carboxyvinyl)-D-glucosamine + Orthophosphate (R00660, EC 2.5.1.7). Catalysed by UDP-N-acetylglucosamine 1-carboxyvinyltransferase: Xcel_2294.
Step 6: UDP-N-acetyl-3-(1-carboxyvinyl)-D-glucosamine => UDP-N-acetylmuramate. UDP-N-acetylmuramate + NAD+ <=> UDP-N-acetyl-3-(1-carboxyvinyl)-D-glucosamine + NADH + H+ (R03191, EC 1.3.1.98). Catalysed by UDP-N-acetylmuramate dehydrogenase: Xcel_0603. Alternatively: UDP-N-acetylmuramate + NADP+ <=> UDP-N-acetyl-3-(1-carboxyvinyl)-D-glucosamine + NADPH + H+ (R03192, EC 1.3.1.98). Catalysed by UDP-N-acetylmuramate dehydrogenase: Xcel_0603.

[Reaction sequence 2]
Step 1: alpha-D-Glucose => alpha-D-Glucose 6-phosphate. ATP + alpha-D-Glucose <=> ADP + alpha-D-Glucose 6-phosphate (R01786, EC 2.7.1.2). Catalysed by glucokinase: Xcel_1048, Xcel_2002, Xcel_2121. Alternatively: Polyphosphate + alpha-D-Glucose <=> Polyphosphate + alpha-D-Glucose 6-phosphate (R02189, EC 2.7.1.63). Catalysed by polyphosphate glucokinase: Xcel_0657, Xcel_2049.
Step 2: alpha-D-Glucose 6-phosphate => D-Glucose 1-phosphate. D-Glucose 1-phosphate <=> alpha-D-Glucose 6-phosphate (R00959, EC 5.4.2.2). Catalysed by phosphoglucomutase: Xcel_0168.
Step 3: D-Glucose 1-phosphate => UDP-glucose. UTP + D-Glucose 1-phosphate <=> Diphosphate + UDP-glucose (R00289, EC 2.7.7.9). Catalysed by UTP--glucose-1-phosphate uridylyltransferase: Xcel_1794.

[Reaction sequence 3]
Step 1: D-Glucose 1-phosphate => dTDP-glucose. dTTP + D-Glucose 1-phosphate <=> Diphosphate + dTDP-glucose (R02328, EC 2.7.7.24). Catalysed by glucose-1-phosphate thymidylyltransferase: Xcel_2557.
Step 2: dTDP-glucose => dTDP-4-oxo-6-deoxy-D-glucose. dTDP-glucose <=> dTDP-4-oxo-6-deoxy-D-glucose + H2O (R06513, EC 4.2.1.46). Catalysed by dTDP-glucose 4,6-dehydratase: Xcel_2563.
Step 3: dTDP-4-oxo-6-deoxy-D-glucose <=> dTDP-4-dehydro-beta-L-rhamnose (R06514, EC 5.1.3.13). Catalysed by dTDP-4-dehydrorhamnose 3,5-epimerase: Xcel_2560.
Step 4: dTDP-4-dehydro-beta-L-rhamnose => dTDP-L-rhamnose. dTDP-L-rhamnose + NADP+ <=> dTDP-4-dehydro-beta-L-rhamnose + NADPH + H+ (R02777, EC 1.1.1.133). Catalysed by dTDP-4-dehydrorhamnose reductase: Xcel_2559.

[Reaction sequence 4]
Step 1: D-Fructose 6-phosphate <=> D-Mannose 6-phosphate. D-Mannose 6-phosphate <=> D-Fructose 6-phosphate (R00772, EC 5.3.1.8). Catalysed by mannose-6-phosphate isomerase: Xcel_2543.
Step 2: D-Mannose 6-phosphate <=> D-Mannose 1-phosphate (R01818, EC 5.4.2.8). Catalysed by phosphomannomutase: Xcel_1005, Xcel_2542.
Step 3: D-Mannose 1-phosphate => GDP-mannose. GTP + D-Mannose 1-phosphate <=> Diphosphate + GDP-mannose (R00885, EC 2.7.7.13). Catalysed by mannose-1-phosphate guanylyltransferase: Xcel_0992.

[Reaction sequence 5]
Step 1: UDP-glucose <=> UDP-alpha-D-galactose (R00291, EC 5.1.3.2). Catalysed by UDP-glucose 4-epimerase: Xcel_3082.
Step 2: UDP-alpha-D-galactose <=> UDP-alpha-D-galactofuranose (R00505, EC 5.4.99.9). Catalysed by UDP-galactopyranose mutase: Xcel_2575.

[Further reactions]
UDP-2-acetamido-3-amino-2,3-dideoxy-alpha-D-glucuronate => UDP-2,3-diacetamido-2,3-dideoxy-alpha-D-glucuronate. Acetyl-CoA + UDP-2-acetamido-3-amino-2,3-dideoxy-alpha-D-glucuronate <=> CoA + UDP-2,3-diacetamido-2,3-dideoxy-alpha-D-glucuronate (R10100, EC 2.3.1.201). Catalysed by UDP-2-acetamido-3-amino-2,3-dideoxy-glucuronate N-acetyltransferase: Xcel_2688.
UDP-glucose => UDP-glucuronate. UDP-glucose + H2O + 2 NAD+ <=> UDP-glucuronate + 2 NADH + 2 H+ (R00286, EC 1.1.1.22). Catalysed by UDPglucose 6-dehydrogenase: Xcel_2850.
alpha-D-Galactose => alpha-D-Galactose 1-phosphate. ATP + alpha-D-Galactose <=> ADP + alpha-D-Galactose 1-phosphate (R01092, EC 2.7.1.6). Catalysed by galactokinase: Xcel_0758.
D-Glucose 1-phosphate => ADP-glucose. ATP + D-Glucose 1-phosphate <=> Diphosphate + ADP-glucose (R00948, EC 2.7.7.27). Catalysed by glucose-1-phosphate adenylyltransferase: Xcel_1420.
alpha-D-Glucose 6-phosphate <=> D-Fructose 6-phosphate (R13199, EC 5.3.1.9). Catalysed by glucose-6-phosphate isomerase: Xcel_0183.
UDP-L-arabinose <=> UDP-L-arabinofuranose (R09009, EC 5.4.99.9). Catalysed by UDP-galactopyranose mutase: Xcel_2575.
D-Fructose => D-Fructose 6-phosphate. ATP + D-Fructose <=> ADP + D-Fructose 6-phosphate (R00760, EC 2.7.1.4). Catalysed by fructokinase: Xcel_0270.

Name of this pathway: Biosynthesis of nucleotide sugars - Xylanimonas cellulosilytica
KEGG pathway xce01250
Class: Pathway map

[Modules complete in this genome]
UDP-Glc biosynthesis, Glc => UDP-Glc (M00549)
dTDP-L-Rha biosynthesis, Glc-1P => dTDP-L-Rha (M00793)
UDP-GlcNAc biosynthesis, prokaryotes, Fru-6P => UDP-GlcNAc (M00909)
UDP-MurNAc biosynthesis, Fru-6P => UDP-MurNAc (M00995)
UDP-Galf biosynthesis, UDP-Glc => UDP-Galf (M01004)
GDP-Man biosynthesis, Fru-6P => GDP-Man (M01000)
